SRR9220534.asm1 (Gibbons-Lab/2021_microbiome_course_data): Phosphonate and phosphinate metabolism
Organism: an organism or community that the file does not name
3 reactions and 1 gene.
The model file names no subsystems; reactions are grouped by the subsystem or pathway that their identifiers have in BiGG, VMH, KEGG or MetaCyc, so a group may be only a fragment of its pathway.

1. 2 aminoethylphosphonate pyruvate transaminase
   2-Aminoethylphosphonate + Pyruvate <-> L-Alanine + Phosphonoacetaldehyde + H+  (cytosol)

2. Phosphonoaldehyde dehydrogenase   NADH
   NADH + O2 + Phosphonoacetaldehyde <-> H2O + NAD+ + Phosphonoacetate  (cytosol)

3. Phosphonoacetate hydrolase
   H2O + Phosphonoacetate -> Acetate + Phosphate  (cytosol)
   Genes: k141_100_96